B_fragilis_NCTC9343 (cumbof/muODE): methylerythritol phosphate pathway I
Organism: an organism or community that the file does not name
14 reactions and 9 genes.

reaction | equation | compartment | EC | gene rule | PMID
rxn03907_c0: CTP: 2-C-Methyl-D-erythritol 4-phosphate cytidylyltransferase | CTP + 2-C-methyl-D-erythritol4-phosphate <=> PPi + 4--cytidine5-diphospho-2-C-methyl-D-erythritol | cytosol | 2.7.7.60 | NC_003228_3_3672 | -
rxn03908_c0: ATP:4-(Cytidine 5'-diphospho)-2-C-methyl-D-erythritol 2-phosphotransferase | ATP + 4--cytidine5-diphospho-2-C-methyl-D-erythritol => H+ + ADP + 2-phospho-4--cytidine5-diphospho-2-C-methyl-D-erythritol | cytosol | 2.7.1.148 | NC_003228_3_2543 | -
rxn03910_c0: 2-Phospho-4-(cytidine 5'-diphospho)-2-C-methyl-D-erythritol CMP-lyase (cyclizing) | 2-phospho-4--cytidine5-diphospho-2-C-methyl-D-erythritol => CMP + 2-C-methyl-D-erythritol2-4-cyclodiphosphate | cytosol | 4.6.1.12 | NC_003228_3_3714 | -
rxn05293_c0: 2C-methyl-D-erythritol 2,4 cyclodiphosphate dehydratase | H+ + NADH + 2-C-methyl-D-erythritol2-4-cyclodiphosphate => H2O + NAD + 1-Hydroxy-2-methyl-2-butenyl 4-diphosphate | cytosol | 1.17.7.3 | NC_003228_3_4095 | -
rxn04113_c0: isopentenyl-diphosphate:NAD(P)+ oxidoreductase | H+ + NADPH + 1-Hydroxy-2-methyl-2-butenyl 4-diphosphate => H2O + NADP + Isopentenyldiphosphate | cytosol | 1.17.7.4 | NC_003228_3_3476 | -
rxn00830_c0: Isopentenyl-diphosphate delta3-delta2-isomerase | Isopentenyldiphosphate <=> DMAPP | cytosol | 5.3.3.2 | - | -
rxn08352_c0: 1-hydroxy-2-methyl-2-(E)-butenyl 4-diphosphate reductase (dmpp) | H2O + NAD + DMAPP => H+ + NADH + 1-Hydroxy-2-methyl-2-butenyl 4-diphosphate | cytosol | 1.17.7.4 | NC_003228_3_3476 | -
rxn04996_c0: dimethyallyl diphosphate:NADP+ oxidoreductase | H+ + NADPH + 1-Hydroxy-2-methyl-2-butenyl 4-diphosphate => H2O + NADP + DMAPP | cytosol | 1.17.7.4 | NC_003228_3_3476 | -
rxn08756_c0: isopentenyl-diphosphate:NAD+ oxidoreductase | H+ + NADH + 1-Hydroxy-2-methyl-2-butenyl 4-diphosphate => H2O + NAD + Isopentenyldiphosphate | cytosol | 1.17.7.4 | NC_003228_3_3476 | -
rxn26477_c0: (E)-4-hydroxy-3-methylbut-2-enyl-diphosphate synthase | 2 H+ + 2-C-methyl-D-erythritol2-4-cyclodiphosphate + 2 Reducedferredoxin => H2O + 1-Hydroxy-2-methyl-2-butenyl 4-diphosphate + 2 Oxidizedferredoxin | cytosol | 1.17.7.3 | NC_003228_3_4095 | -
rxn03909_c0: 1-Deoxy-D-xylulose-5-phosphate pyruvate-lyase (carboxylating) | Pyruvate + H+ + Glyceraldehyde3-phosphate => CO2 + 1-deoxy-D-xylulose5-phosphate | cytosol | 2.2.1.7 | NC_003228_3_4043 or NC_003228_3_760 | -
rxn03958_c0: 1-Deoxy-D-xylulose-5-phosphate isomeroreductase | NADP + 2-C-methyl-D-erythritol4-phosphate <=> H+ + NADPH + 1-deoxy-D-xylulose5-phosphate | cytosol | 1.1.1.267 | NC_003228_3_3428 | -
rxn11409_c0: dTDP-4-amino-4,6-dideoxy-D-glucose acetyltransferase | Acetyl-CoA + dTDP-4-amino-4,6-dideoxy-D-galactose => H+ + CoA + dTDP-4-acetamido-4,6-dideoxy-D-galactose | cytosol | 4.6.1.12 | NC_003228_3_2274 or NC_003228_3_3714 | -
rxn13773_c0: Isopentenyl phosphate isomerase | Isopentenyl phosphate <=> DMAP | cytosol | 5.3.3.2 | - | -